Nitrogen metabolism in Anaerotruncus colihominis (metagenomic species pangenome msp_0522)
Subsystem of Gut microbiome atlas model msp_0522, a genome-scale metabolic model of Anaerotruncus colihominis (metagenomic species pangenome msp_0522). It holds 7 reactions.
The model file names no subsystems; reactions are grouped by the subsystem or pathway that their identifiers have in BiGG, VMH, KEGG or MetaCyc, so a group may be only a fragment of its pathway.

reaction | equation | compartment | EC | gene rule | PMID
Ammonia:(acceptor) oxidoreductase | NADH + 2 H+ + Hydroxylamine → H2O + NAD + NH3 | cytosol | 1.7.1.10, 1.7.99.1 | - | -
Nitrile aminohydrolase | 2 H2O + R-CN ⇌ NH3 + Carboxylic acid | cytosol | 3.5.5.1, 3.5.5.2, 3.5.5.5, 3.5.5.7 | - | -
ATP:carbamate phosphotransferase | ADP + Carbamoylphosphate → ATP + H+ + Carbamate | cytosol | 2.7.2.2 | - | -
Nitrite:ferredoxin oxidoreductase | 2 H+ + Nitrate + 2 Reducedferredoxin → H2O + Nitrite + 2 Oxidizedferredoxin | cytosol | 1.7.7.2 | - | -
Ammonia:ferredoxin oxidoreductase | 8 H+ + Nitrite + 6 Reducedferredoxin → 2 H2O + NH3 + 6 Oxidizedferredoxin | cytosol | 1.7.7.1 | - | -
reduced ferredoxin:dinitrogen oxidoreductase (ATP-hydrolysing) | 16 H2O + 16 ATP + N2 + 8 Reducedferredoxin ⇌ 16 ADP + 16 Phosphate + 2 NH3 + 6 H+ + 8 Oxidizedferredoxin + H2 | cytosol | 1.18.6.1 | - | -
ammonium-hydroxide:NADP+ oxidoreductase | H2O + 3 NAD + NH4OH → 3 NADH + 3 H+ + Nitrite | cytosol | 1.7.1.4 | - | -